Cardiolipin Biosynthesis CL(18:2(9Z,12Z)/18:2(9Z,12Z)/20:4(5Z,8Z,11Z,14Z)/18:1(8Z)) (SMP0657636)

Organism: Rattus norvegicus
Category: Metabolite Pathway / Metabolic
Propagated by homology from SMP02177

Description
Cardiolipin (CL) is an important component of the inner mitochondrial membrane where it constitutes about 20% of the total lipid composition. It is essential for the optimal function of numerous enzymes that are involved in mitochondrial energy metabolism (Wikipedia). Cardiolipin biosynthesis occurs mainly in the mitochondria, but there also exists an alternative synthesis route for CDP-diacylglycerol that takes place in the endoplasmic reticulum. This second route may supplement this pathway. All membrane-localized enzymes are coloured dark green in the image. First, dihydroxyacetone phosphate (or glycerone phosphate) from glycolysis is used by the cytosolic enzyme glycerol-3-phosphate dehydrogenase [NAD(+)] to synthesize sn-glycerol 3-phosphate. Second, the mitochondrial outer membrane enzyme glycerol-3-phosphate acyltransferase esterifies an acyl-group to the sn-1 position of sn-glycerol 3-phosphate to form 1-acyl-sn-glycerol 3-phosphate (lysophosphatidic acid or LPA). Third, the enzyme 1-acyl-sn-glycerol-3-phosphate acyltransferase converts LPA into phosphatidic acid (PA or 1,2-diacyl-sn-glycerol 3-phosphate) by esterifying an acyl-group to the sn-2 position of the glycerol backbone. PA is then transferred to the inner mitochondrial membrane to continue cardiolipin synthesis. Fourth, magnesium-dependent phosphatidate cytidylyltransferase catalyzes the conversion of PA into CDP-diacylglycerol. Fifth, CDP-diacylglycerol--glycerol-3-phosphate 3-phosphatidyltransferase synthesizes phosphatidylglycerophosphate (PGP). Sixth, phosphatidylglycerophosphatase and protein-tyrosine phosphatase dephosphorylates PGP to form phosphatidylglycerol (PG). Last, cardiolipin synthase catalyzes the synthesis of cardiolipin by transferring a phosphatidyl group from a second CDP-diacylglycerol to PG. It requires a divalent metal cation cofactor.

References
PMID 15057822, PMID 22673903, PMID 15489334, PMID 15632090